One subsystem of SRR9220161.asm1 (Gibbons-Lab/2021_microbiome_course_data), a genome-scale metabolic model of an organism or community that the file does not name: 27 reactions and 32 genes.
The model file names no subsystems; reactions are grouped by the subsystem or pathway that their identifiers have in BiGG, VMH, KEGG or MetaCyc, so a group may be only a fragment of its pathway.

reaction | equation | compartment | EC | gene rule | PMID
4-(2-Aminoethyl)-1,2-benzenediol:oxygen oxidoreductase(deaminating)(flavin-containing) | Dopamine + H2O + O2 => 3,4-Dihydroxyphenylacetaldehyde + Hydrogen peroxide + Ammonium | periplasm | 1.4.3.21, 1.4.3.4, 1.4.9.2, 1.4.99.4 | - | -
Allantoinase | Allantoin + H2O => Allantoate + H+ | cytosol | 3.5.2.5 | k141_229_3 | -
Allantoate amidinohydrolase | Allantoate + H2O + 2 H+ => CO2 + Ammonium + S-ureidoglycine | cytosol | - | k141_57_17 | -
Ureidoglycine aminohydrolase | H2O + S-ureidoglycine => Ammonium + (-)-Ureidoglycolate | cytosol | - | k141_57_18 | -
Ureidoglycolate hydrolase | H2O + 2 H+ + (-)-Ureidoglycolate => CO2 + Glyoxylate + 2 Ammonium | cytosol | 3.5.1.116, 3.5.3.19 | k141_229_9 | -
ANDO1 | Anthranilate + Nicotinamide adenine dinucleotide - reduced + O2 + 2 H+ => Catechol + CO2 + Nicotinamide adenine dinucleotide + Ammonia | cytosol | - | k141_275_17 | -
ANDO2 | Anthranilate + Nicotinamide adenine dinucleotide phosphate - reduced + O2 + 2 H+ => Catechol + CO2 + Nicotinamide adenine dinucleotide phosphate + Ammonia | cytosol | - | k141_275_17 | -
Carbamate kinase | ATP + CO2 + Ammonium <=> ADP + Carbamoyl phosphate + 2 H+ | cytosol | 2.7.2.2 | k141_57_12 or k141_77_65 | -
Carboxylic acid dissociation | CO2 + H2O <=> Carbonic acid | cytosol | - | k141_251_11 | -
NADH:flavorubredoxin oxidoreductase | H+ + Nicotinamide adenine dinucleotide - reduced + 2 Nitric oxide => H2O + Nitrous oxide + Nicotinamide adenine dinucleotide | cytosol | 1.7.1.14 | k141_56_49 and k141_56_50 | -
Nitrate reductase (Ubiquinol-8) | Nitrate [periplasm] + Ubiquinol-8 [cytosol] => H2O [periplasm] + Nitrite [periplasm] + Ubiquinone-8 [cytosol] | several | - | (k141_93_11 and k141_93_12 and k141_93_15) or (k141_93_11 and k141_93_12 and k141_93_13 and k141_93_14 and k141_93_15) | -
Nitrite Reductase (Ubiquinole-8, periplasm) | 2 H+ [periplasm] + Nitrite [periplasm] + 3 Ubiquinol-8 [cytosol] => 2 H2O [periplasm] + Ammonium [periplasm] + 3 Ubiquinone-8 [cytosol] | several | - | (k141_44_131 and k141_44_132 and k141_44_134) or (k141_44_131 and k141_44_132 and k141_44_133 and k141_44_134) | -
Nitrite Reductase (Menaquinole-8, periplasm) | 2 H+ [periplasm] + 3 Menaquinol 8 [cytosol] + Nitrite [periplasm] => 2 H2O [periplasm] + 3 Menaquinone 8 [cytosol] + Ammonium [periplasm] | several | - | (k141_44_131 and k141_44_132 and k141_44_134) or (k141_44_131 and k141_44_132 and k141_44_133 and k141_44_134) | -
Nitrate reductase (Menaquinol-8) (periplasm) | Menaquinol 8 [cytosol] + Nitrate [periplasm] => H2O [periplasm] + Menaquinone 8 [cytosol] + Nitrite [periplasm] | several | 1.7.99.4 | (k141_93_11 and k141_93_12 and k141_93_15) or (k141_93_11 and k141_93_12 and k141_93_15 and k141_93_16) | -
Nitric oxide dioxygenase | Nicotinamide adenine dinucleotide - reduced + 2 Nitric oxide + 2 O2 => H+ + Nicotinamide adenine dinucleotide + 2 Nitrate | cytosol | 1.14.12.17 | k141_275_33 | -
Ferredoxin-nitrate reductase | 2 Reduced ferredoxin + 2 H+ + Nitrate => 2 Oxidized ferredoxin + H2O + Nitrite | cytosol | 1.7.7.2 | k141_156_4 | -
Nitrite Reductase (NADPH) | 5 H+ + 3 Nicotinamide adenine dinucleotide phosphate - reduced + Nitrite => 2 H2O + 3 Nicotinamide adenine dinucleotide phosphate + Ammonium | cytosol | 1.7.1.4 | k141_194_28 | -
Nitrite reductase (NADH) | 4 H+ + 3 Nicotinamide adenine dinucleotide - reduced + Nitrite => H2O + 3 Nicotinamide adenine dinucleotide + Ammonium hydroxide | cytosol | - | k141_194_28 | -
Nitrite reductase (NADPH) | 4 H+ + 3 Nicotinamide adenine dinucleotide phosphate - reduced + Nitrite => H2O + 3 Nicotinamide adenine dinucleotide phosphate + Ammonium hydroxide | cytosol | 1.7.1.4 | k141_194_28 | -
Nitrate reductase (NADH) | H+ + Nicotinamide adenine dinucleotide - reduced + Nitrate => H2O + Nicotinamide adenine dinucleotide + Nitrite | cytosol | 1.7.1.1, 1.7.1.2 | k141_115_24 or k141_56_111 | -
Nitrate reductase (Cytochrome c) periplasmic | 2 Ferrocytochrome C [cytosol] + 4 H+ [cytosol] + Nitrate [cytosol] => 2 Ferricytochrome c [cytosol] + H2O [cytosol] + 2 H+ [periplasm] + Nitrite [cytosol] | several | - | (k141_64_10 and k141_64_11) or (k141_64_10 and k141_64_11 and k141_64_8) | -
Nitric oxide dioxygenase | Nicotinamide adenine dinucleotide phosphate - reduced + 2 Nitric oxide + 2 O2 => H+ + Nicotinamide adenine dinucleotide phosphate + 2 Nitrate | cytosol | 1.14.12.17 | k141_275_33 | -
Tyramine:oxygen oxidoreductase(deaminating)(flavin-containing) (periplasm) | H2O + O2 + Tyramine => 4-Hydroxyphenylacetaldehyde + Hydrogen peroxide + Ammonium | periplasm | 1.4.3.21, 1.4.3.22, 1.4.3.4, 1.4.9.2, 1.4.99.4 | - | -
Urea carboxylase | ATP + Bicarbonate + Urea <=> ADP + Allophanate + H+ + Phosphate | cytosol | 6.3.4.6 | k141_244_57 | -
Allophanate hydrolase | Allophanate + H2O + 3 H+ => 2 CO2 + 2 Ammonium | cytosol | 3.5.1.54 | k141_244_56 or k141_244_57 or (k141_244_56 and k141_244_57) | -
Glutamate dehydrogenase (NAD) | L-Glutamate + H2O + Nicotinamide adenine dinucleotide <=> 2-Oxoglutarate + 2 H+ + Nicotinamide adenine dinucleotide - reduced + Ammonia | cytosol | 1.4.1.2, 1.4.1.3, 1.4.1.4 | k141_51_70 | -
L-glutamate ferredoxin oxidoreductase | 2-Oxoglutarate + 2 Reduced ferredoxin + L-Glutamine + 2 H+ => 2 Oxidized ferredoxin + 2 L-Glutamate | cytosol | 1.4.7.1 | k141_55_11 | -

Genes: k141_57_17, k141_229_3, k141_244_56, k141_244_57, k141_275_17, k141_57_12, k141_77_65, k141_51_70, k141_55_11, k141_251_11, k141_156_4, k141_56_49, k141_56_50, k141_115_24, k141_56_111, k141_93_11, k141_93_12, k141_93_15, k141_93_13, k141_93_14, k141_93_16, k141_64_10, k141_64_11, k141_64_8, k141_275_33, k141_194_28, k141_44_131, k141_44_132, k141_44_134, k141_44_133, k141_57_18, k141_229_9

Subsystem: Nitrogen metabolism